A KEGG organism pathway
Organism: Sphingobacterium sp. CZ-2 (Prokaryotes > Bacteria > Bacteroidota > Sphingobacterium)
Derived from the reference map by orthology, which does not show that the pathway is active here.

Reaction sequence 1:
Step 1: L-Methionine => S-Adenosyl-L-methionine. Orthophosphate + Diphosphate + S-Adenosyl-L-methionine <=> ATP + L-Methionine + H2O (R00177, EC 2.5.1.6). Catalysed by S-adenosylmethionine synthetase: E3D81_16350.
Step 2: S-Adenosyl-L-methionine => S-Adenosyl-L-homocysteine. S-Adenosyl-L-methionine + DNA cytosine <=> S-Adenosyl-L-homocysteine + 5-Methylcytosine in DNA (R04858, EC 2.1.1.37). Catalysed by DNA (cytosine-5)-methyltransferase 1: E3D81_05185.
Step 3: S-Adenosyl-L-homocysteine => L-Homocysteine. S-Adenosyl-L-homocysteine + H2O <=> Adenosine + L-Homocysteine (R00192, EC 3.13.2.1). Catalysed by adenosylhomocysteinase: E3D81_08765.
Step 4: L-Serine + L-Homocysteine => L-Cystathionine. L-Serine + L-Homocysteine <=> L-Cystathionine + H2O (R01290, EC 4.2.1.22). Catalysed by cystathionine beta-synthase: E3D81_04295, E3D81_11165.

Reaction sequence 2 (genes listed for only part of it):
Step 1: Tetrahydrofolate <=> 5,10-Methylenetetrahydrofolate. 5,10-Methylenetetrahydrofolate + Glycine + H2O <=> Tetrahydrofolate + L-Serine (R00945, EC 2.1.2.1). Catalysed by glycine hydroxymethyltransferase: E3D81_08980.
Step 2: 5,10-Methylenetetrahydrofolate <=> 5,10-Methenyltetrahydrofolate. 5,10-Methylenetetrahydrofolate + NADP+ <=> 5,10-Methenyltetrahydrofolate + NADPH (R01220, EC 1.5.1.5). Catalysed by methylenetetrahydrofolate dehydrogenase (NADP+) / methenyltetrahydrofolate cyclohydrolase: E3D81_04675.
Step 3: 5,10-Methenyltetrahydrofolate <=> 10-Formyltetrahydrofolate. 5,10-Methenyltetrahydrofolate + H2O <=> 10-Formyltetrahydrofolate + H+ (R01655, EC 3.5.4.9). Catalysed by methylenetetrahydrofolate dehydrogenase (NADP+) / methenyltetrahydrofolate cyclohydrolase: E3D81_04675.
Step 4: 10-Formyltetrahydrofolate <=> Tetrahydrofolate. Reaction R00943. No gene is listed for this step.

Further reactions:
L-Cystathionine => L-Cysteine. L-Cystathionine + H2O <=> L-Cysteine + Ammonia + 2-Oxobutanoate (R01001, EC 4.4.1.1). Catalysed by cystathionine gamma-lyase: E3D81_11270.
Tetrahydrofolate <=> 5,10-Methylenetetrahydrofolate. [Protein]-S8-aminomethyldihydrolipoyllysine + Tetrahydrofolate <=> Dihydrolipoylprotein + 5,10-Methylenetetrahydrofolate + Ammonia (R04125, EC 2.1.2.10). Catalysed by glycine cleavage system T protein (aminomethyltransferase): gcvT (E3D81_17025).
5,10-Methylenetetrahydrofolate <=> Dihydrofolate. dUMP + 5,10-Methylenetetrahydrofolate <=> Dihydrofolate + dTMP (R02101, EC 2.1.1.45). Catalysed by thymidylate synthase: E3D81_11475.
Dihydrofolate <=> Tetrahydrofolate. Tetrahydrofolate + NAD+ <=> Dihydrofolate + NADH + H+ (R00936, EC 1.5.1.3). Catalysed by dihydrofolate reductase: E3D81_11470.
Dihydrofolate <=> Tetrahydrofolate. Tetrahydrofolate + NADP+ <=> Dihydrofolate + NADPH + H+ (R00939, EC 1.5.1.3). Catalysed by dihydrofolate reductase: E3D81_11470.
5,10-Methylenetetrahydrofolate => 5-Methyltetrahydrofolate. 5-Methyltetrahydrofolate + NAD+ <=> 5,10-Methylenetetrahydrofolate + NADH + H+ (R07168, EC 1.5.1.54). Catalysed by methylenetetrahydrofolate reductase (NADH): metF (E3D81_14800).
5,10-Methenyltetrahydrofolate => Folinic acid. Folinic acid <=> 5,10-Methenyltetrahydrofolate + H2O (R02300, EC 2.1.2.10). Catalysed by glycine cleavage system T protein (aminomethyltransferase): gcvT.
Folinic acid => 5,10-Methenyltetrahydrofolate. ATP + Folinic acid + H+ <=> ADP + Orthophosphate + 5,10-Methenyltetrahydrofolate (R02301, EC 6.3.3.2). Catalysed by 5-formyltetrahydrofolate cyclo-ligase: E3D81_14995.
5,10-Methenyltetrahydrofolate => Tetrahydrofolate. 5'-Phosphoribosylglycinamide + 5,10-Methenyltetrahydrofolate + H2O <=> 5'-Phosphoribosyl-N-formylglycinamide + Tetrahydrofolate (R04326, EC 2.1.2.2). Catalysed by phosphoribosylglycinamide formyltransferase 1: purN (E3D81_11045).
10-Formyltetrahydrofolate <=> Tetrahydrofolate. 10-Formyltetrahydrofolate + 5'-Phosphoribosylglycinamide <=> Tetrahydrofolate + 5'-Phosphoribosyl-N-formylglycinamide (R04325, EC 2.1.2.2). Catalysed by phosphoribosylglycinamide formyltransferase 1: purN.
10-Formyltetrahydrofolate <=> Tetrahydrofolate. 10-Formyltetrahydrofolate + 1-(5'-Phosphoribosyl)-5-amino-4-imidazolecarboxamide <=> Tetrahydrofolate + 1-(5'-Phosphoribosyl)-5-formamido-4-imidazolecarboxamide (R04560, EC 2.1.2.3). Catalysed by phosphoribosylaminoimidazolecarboxamide formyltransferase / IMP cyclohydrolase: purH (E3D81_11035).
Folate => Tetrahydrofolate. Tetrahydrofolate + 2 NAD+ <=> Folate + 2 NADH + 2 H+ (R00937, EC 1.5.1.3). Catalysed by dihydrofolate reductase: E3D81_11470.
Folate => Tetrahydrofolate. Tetrahydrofolate + 2 NADP+ <=> Folate + 2 NADPH + 2 H+ (R00940, EC 1.5.1.3). Catalysed by dihydrofolate reductase: E3D81_11470.
Folate <=> Dihydrofolate. Dihydrofolate + NAD+ <=> Folate + NADH + H+ (R02235, EC 1.5.1.3). Catalysed by dihydrofolate reductase: E3D81_11470.
Folate <=> Dihydrofolate. Dihydrofolate + NADP+ <=> Folate + NADPH + H+ (R02236, EC 1.5.1.3). Catalysed by dihydrofolate reductase: E3D81_11470.

Other genes on the map:
gcvP (E3D81_16940): aminomethyl-transferring glycine dehydrogenase [K00281; EC 1.4.4.2]
lpdA (E3D81_02870): dihydrolipoyl dehydrogenase [K00382; EC 1.8.1.4]
lpdA (E3D81_02885): dihydrolipoyl dehydrogenase [K00382; EC 1.8.1.4]
gcvH (E3D81_00175): glycine cleavage system protein GcvH [K02437]

This pathway is One carbon pool by folate - Sphingobacterium sp. CZ-2.
KEGG pathway sphz00670
Class: Metabolism > Metabolism of cofactors and vitamins

Modules complete in this genome:
Tetrahydrofolate biosynthesis, GTP => THF (M00126)
Methionine degradation (M00035)
Cysteine biosynthesis, homocysteine + serine => cysteine (M00338)
Glycine cleavage system (M00621)
